One subsystem of 2_Group2_ENRICHMENT (AuReMe/MeneVal), a genome-scale metabolic model of an organism or community that the file does not name: 5 reactions and 7 genes.
The model file names no subsystems; reactions are grouped by the subsystem or pathway that their identifiers have in BiGG, VMH, KEGG or MetaCyc, so a group may be only a fragment of its pathway.

1. 3-hydroxydecanoyl-[acyl-carrier-protein] dehydratase
   a (3R)-3-hydroxyacyl-[acyl-carrier protein] => a trans-2-enoyl-[acyl-carrier protein] + H2O  (cytosol)
   Genes: (c1090) or (c0217)

2. Enoyl-[acyl-carrier-protein] reductase (NADH)
   NADH + H+ + a trans-2-enoyl-[acyl-carrier protein] => a 2,3,4-saturated fatty acyl-[acp] + NAD+  (cytosol)
   Genes: c1759

3. 3-oxoacyl-[acyl-carrier-protein] synthase I
   a malonyl-[acp] + a 2,3,4-saturated fatty acyl-[acp] + H+ => CO2 + a 3-oxoacyl-[acp] + a soluble [acyl-carrier protein]  (cytosol)
   Genes: (c1360) or (c1365) or (c2869)

4. 3-oxoacyl-[acyl-carrier protein] reductase
   a 3-oxoacyl-[acp] + NADPH + H+ => NADP+ + a (3R)-3-hydroxyacyl-[acyl-carrier protein]  (cytosol)
   Genes: c1187

5. 2,3,4-saturated fatty acyl-[acp] dehydrogenase
   a trans-2-enoyl-[acyl-carrier protein] + NADPH + H+ => a 2,3,4-saturated fatty acyl-[acp] + NADP+  (cytosol)
   Genes: c1759

Subsystem: fatty acid elongation -- saturated